filtered-Reactions.tbl (DriesClose/Validation-PaRMMoSaHN): L-phenylalanine biosynthesis III (cytosolic, plants)
Organism: an organism or community that the file does not name
3 reactions and 1 gene.

1. L-Phenylalanine:2-oxoglutarate aminotransferase (rxn00493_c0), EC 2.6.1.1, 2.6.1.57, 2.6.1.27
   2-Oxoglutarate + L-Phenylalanine ⇌ L-Glutamate + Phenylpyruvate  (cytosol)
   Genes: KMAKEL_08250
   MetaNetX MNXR102631

2. L-Tyrosine:2-oxoglutarate aminotransferase (rxn00527_c0), EC 2.6.1.1
   2-Oxoglutarate + L-Tyrosine ⇌ L-Glutamate + p-hydroxyphenylpyruvate  (cytosol)
   Genes: KMAKEL_08250
   KEGG R00734; MetaNetX MNXR105000

3. L-arogenate:2-oxoglutarate aminotransferase (rxn01270_c0), EC 2.6.1.78
   Oxaloacetate + Pretyrosine ⇌ L-Aspartate + Prephenate  (cytosol)
   Genes: KMAKEL_08250
   KEGG R01731; MetaNetX MNXR107146